Fatty acid biosynthesis in Saccharomyces cerevisiae S288C
Subsystem of The Consensus Genome-Scale Metabolic Model of Yeast (hongzhonglu/digital_cell_course), a genome-scale metabolic model of Saccharomyces cerevisiae S288C. It holds 21 reactions and 12 genes.

1. acetyl-Coa carboxylase (r_0108), EC 6.3.4.14, 6.4.1.2
   acetyl-CoA + ATP + bicarbonate => ADP + H+ + malonyl-CoA + phosphate  (mitochondrion)
   Genes: HFA1
   Evidence: PMID 14761959

2. acetyl-CoA carboxylase, reaction (r_0109), EC 6.3.4.14
   acetyl-CoA + ATP + bicarbonate => ADP + H+ + malonyl-CoA + phosphate  (cytoplasm)
   Genes: BPL1 and ACC1

3. fatty-acyl-CoA synthase (n-C16:0CoA) (r_2140), EC 2.3.1.86
   acetyl-CoA + 21 H+ + 7 malonyl-CoA + 14 NADPH => 7 CO2 + 7 CoA + 7 H2O + 14 NADP(+) + palmitoyl-CoA  (cytoplasm)
   Genes: FAS1 and FAS2
   Evidence: PMID 22345606

4. fatty-acyl-CoA synthase (n-C18:0CoA) (r_2141), EC 2.3.1.86
   acetyl-CoA + 24 H+ + 8 malonyl-CoA + 16 NADPH => 8 CO2 + 8 CoA + 8 H2O + 16 NADP(+) + stearoyl-CoA  (cytoplasm)
   Genes: FAS1 and FAS2
   Evidence: PMID 22345606

5. fatty-acid--CoA ligase (decanoate) (r_0399), EC 6.2.1.3
   ATP + CoA + decanoate <=> AMP + decanoyl-CoA + diphosphate  (peroxisome)
   Genes: FAA2

6. fatty-acid--CoA ligase (dodecanoate) (r_0400), EC 6.2.1.3
   ATP + CoA + laurate <=> AMP + diphosphate + lauroyl-CoA  (peroxisome)
   Genes: FAA2

7. fatty-acid--CoA ligase (hexadecanoate) (r_0402), EC 6.2.1.3
   ATP + CoA + palmitate <=> AMP + diphosphate + palmitoyl-CoA  (peroxisome)
   Genes: FAA2

8. fatty-acid--CoA ligase (octanoate) (r_0410), EC 6.2.1.3
   ATP + CoA + octanoate <=> AMP + diphosphate + octanoyl-CoA  (peroxisome)
   Genes: FAA2

9. fatty-acid--CoA ligase (tetradecanoate) (r_0412), EC 6.2.1.3
   ATP + CoA + myristate <=> AMP + diphosphate + myristoyl-CoA  (peroxisome)
   Genes: FAA2

10. B-ketoacyl-ACP synthase (3-oxo-hexanoyl-ACP) (r_2143), EC 2.3.1.41
   carboxyacetyl-ACP + H+ + butanoyl-ACP => CO2 + ACP1 + 3-oxo-hexanoyl-ACP  (mitochondrion)
   Genes: CEM1 and ACP1
   Evidence: PMID 8412701

11. acetyl-CoA ACP transacylase (r_0099)
   acetyl-CoA + ACP1 <=> acetyl-ACP + CoA  (mitochondrion)
   Genes: ACP1
   Evidence: PMID 15387819

12. B-ketoacyl-ACP synthase (acetoacetyl-ACP) (r_2142), EC 2.3.1.41
   acetyl-ACP + carboxyacetyl-ACP + H+ => CO2 + ACP1 + acetoacetyl-ACP  (mitochondrion)
   Genes: CEM1 and ACP1
   Evidence: PMID 8412701

13. B-ketoacyl-ACP synthase (3-oxo-octanoyl-ACP) (r_2144), EC 2.3.1.41
   carboxyacetyl-ACP + H+ + hexanoyl-ACP => CO2 + ACP1 + 3-oxo-octanoyl-ACP  (mitochondrion)
   Genes: CEM1 and ACP1
   Evidence: PMID 8412701

14. 3-hydroxyacyl-thioester dehydratase (trans-but-2-enoyl-ACP) (r_2148), EC 4.2.1.-
   3-hydroxybutanoyl-ACP <=> H2O + trans-but-2-enoyl-ACP  (mitochondrion)
   Genes: HTD2
   Evidence: PMID 15387819

15. 3-hydroxyacyl-thioester dehydratase (trans-hex-2-enoyl-ACP) (r_2149), EC 4.2.1.-
   3-hydroxyhexanoyl-ACP <=> H2O + trans-hex-2-enoyl-ACP  (mitochondrion)
   Genes: HTD2
   Evidence: PMID 15387819

16. 3-hydroxyacyl-thioester dehydratase (trans-oct-2-enoyl-ACP) (r_2150), EC 4.2.1.-
   3-hydroxyoctanoyl-ACP <=> H2O + trans-oct-2-enoyl-ACP  (mitochondrion)
   Genes: HTD2
   Evidence: PMID 15387819
   Note: MetaNetX ID curated (PR #220)

17. fatty-acid--CoA ligase (hexadecenoate), ER membrane (r_2197), EC 6.2.1.3
   CoA + ATP + palmitoleate <=> palmitoleoyl-CoA(4-) + AMP + diphosphate  (endoplasmic reticulum membrane)
   Genes: FAA4 or FAA1
   Evidence: PMID 22345606

18. fatty-acid--CoA ligase (hexadecenoate), peroxisome (r_2206), EC 6.2.1.3
   ATP + CoA + palmitoleate <=> AMP + diphosphate + palmitoleoyl-CoA(4-)  (peroxisome)
   Genes: FAA2
   Evidence: PMID 22345606

19. fatty-acid--CoA ligase (octadecanoate), peroxisome (r_2207), EC 6.2.1.3
   ATP + CoA + stearate <=> AMP + diphosphate + stearoyl-CoA  (peroxisome)
   Genes: FAA2
   Evidence: PMID 22345606

20. fatty-acid--CoA ligase (octadecenoate), peroxisome (r_2208), EC 6.2.1.3
   ATP + CoA + oleate <=> AMP + diphosphate + oleoyl-CoA  (peroxisome)
   Genes: FAA2
   Evidence: PMID 22345606

21. long-chain-fatty-acid---CoA ligase (r_4584), EC 6.2.1.3
   ATP + CoA + (9Z,12Z)-octadecadienoate => AMP + diphosphate + trans-2,cis-9-octadecadienoyl-CoA  (cytoplasm)
   Genes: FAA1 or FAA2 or FAA4 or FAA3
   Note: metabolites observed in metabolomics data (PR #156)

Genes: ACP1, HFA1, BPL1, ACC1, FAA2, FAS1, FAS2, CEM1, HTD2, FAA4, FAA1, FAA3